Lipid Metabolism in an organism or community that the file does not name
Subsystem of M_xanthus_model_V5_2 (BondonMickael/M_xanthus-E_coli-Predation), a genome-scale metabolic model of an organism or community that the file does not name. It holds 5 reactions and 2 genes.
The model file names no subsystems; reactions are grouped by the subsystem or pathway that their identifiers have in BiGG, VMH, KEGG or MetaCyc, so a group may be only a fragment of its pathway.

1. 7-methyl-trans-oct-2-enoyl-ACP:NAD+ oxidoreductase (A-specific), EC 1.3.1.0
   7-methyl-trans-oct-2-enoyl-ACP + H+ + NADH -> 7-methyl-octanoyl-ACP + NAD  (cytosol)
   Genes: MXAN_6034
   MetaNetX MNXR134937

2. 15-methyl-trans-hexa-dec-2-enoyl-ACP:NAD+ oxidoreductase (A-specific), EC 1.3.1.0
   15-methyl-trans-hexa-dec-2-enoyl-ACP + H+ + NADH -> 15-methyl-hexa-decanoyl-ACP + NAD  (cytosol)
   Genes: MXAN_6034
   MetaNetX MNXR134941

3. 6-methyl-3-oxo-heptanoyl-ACP:NADP+ oxidoreductase, EC 1.1.1.0
   6-methyl-3-oxo-heptanoyl-ACP + H+ + NADPH <-> 6-methyl-3-hydroxy-heptanoyl-ACP + NADP  (cytosol)
   Genes: MXAN_4770
   MetaNetX MNXR134911

4. trans-Octodec-2-enoyl-ACP:NAD+ oxidoreductase (A-specific), EC 1.3.1.0
   NADH + trans-Octodec-2-enoyl-ACP -> NAD + Octodecanoyl-ACP  (cytosol)
   Genes: MXAN_6034
   MetaNetX MNXR134959

5. 12-methyl-3-oxo-tridecanoyl-ACP:NADP+ oxidoreductase, EC 1.1.1.0
   12-methyl-3-oxo-tridecanoyl-ACP + H+ + NADPH <-> 12-methyl-3-hydroxy-tridecanoyl-ACP + NADP  (cytosol)
   Genes: MXAN_4770
   MetaNetX MNXR134923

Genes: MXAN_6034, MXAN_4770